Heme Biosynthesis in Saccharomyces cerevisiae S288C
Subsystem of DBVPG1788 (cdanielmachado/yeast_36_strains), a genome-scale metabolic model of Saccharomyces cerevisiae S288C. It holds 4 reactions and 2 genes.
The model file names no subsystems; reactions are grouped by the subsystem or pathway that their identifiers have in BiGG, VMH, KEGG or MetaCyc, so a group may be only a fragment of its pathway.

- 5-Amino-4-oxopentanoate [cytosol] <-> 5-Amino-4-oxopentanoate [mitochondria]. 5 Aminolevulinate mitochondrial transport, no gene assigned.
- Protoporphyrinogen IX [cytosol] <-> Protoporphyrinogen IX [mitochondria]. Protoporphyrinogen IX mitochondrial transport, no gene assigned.
- 3 O2 + 2 Protoporphyrinogen IX -> 6 H2O + 2 Protoporphyrin in the mitochondria. Protoporphyrinogen oxidase  mitochondrial (EC 1.3.3.4), encoded by HEM14.
- Fe2+ + Protoporphyrin -> 2 H+ + Protoheme C34H30FeN4O4 in the mitochondria. Ferrochelatase  mitochondrial (EC 4.99.1.1), encoded by HEM15.